2015_04_02_model (marichards/methanococcus): Amino sugar and nucleotide sugar metabolism
Organism: an organism or community that the file does not name
8 reactions and 5 genes.
The model file names no subsystems; reactions are grouped by the subsystem or pathway that their identifiers have in BiGG, VMH, KEGG or MetaCyc, so a group may be only a fragment of its pathway.

1. Acetyl-CoA:D-glucosamine-1-phosphate N-acetyltransferase (rxn03638_c0), EC 2.3.1.157, 2.3.1.4
   D-Glucosamine1-phosphate + Acetyl-CoA => H + N-Acetyl-D-glucosamine1-phosphate + CoA  (cytosol)
   Genes: mmp1076 and mmp1076
   KEGG R05332

2. UTP:N-acetyl-alpha-D-glucosamine-1-phosphate uridylyltransferase (rxn00293_c0), EC 2.7.7.23
   N-Acetyl-D-glucosamine1-phosphate + UTP <=> PPi + UDP-N-acetylglucosamine  (cytosol)
   Genes: mmp1076 and mmp1076
   KEGG R00416

3. UDP-N-acetyl-D-glucosamine 4-epimerase (rxn00295_c0), EC 5.1.3.7
   UDP-N-acetylglucosamine <=> UDP-N-acetyl-D-galactosamine  (cytosol)
   Genes: mmp1090
   KEGG R00418

4. UDP-N-acetyl-D-glucosamine 2-epimerase (rxn00292_c0), EC 5.1.3.14
   H2O + UDP-N-acetylglucosamine => UDP + N-Acetyl-D-mannosamine  (cytosol)
   Genes: mmp0705 or mmp0357
   KEGG R00414

5. UDP-N-acetyl-D-glucosamine 2-epimerase (rxn00297_c0), EC 5.1.3.14
   UDP-N-acetylglucosamine <=> UDP-N-acetyl-D-mannosamine  (cytosol)
   Genes: mmp0705 or mmp0357
   KEGG R00420

6. Phosphoenolpyruvate:UDP-N-acetyl-D-glucosamine (rxn00461_c0), EC 2.5.1.7
   Phosphoenolpyruvate + UDP-N-acetylglucosamine => H + Phosphate + UDP-N-acetylglucosamine_enolpyruvate  (cytosol)
   KEGG R00660

7. UDP-N-acetylmuramate:NADP+ oxidoreductase (rxn02285_c0), EC 1.1.1.158
   H + NADPH + UDP-N-acetylglucosamine_enolpyruvate => NADP + UDP-MurNAc  (cytosol)
   KEGG R03192

8. D-Glucosamine 1-phosphate 1,6-phosphomutase (rxn01485_c0), EC 5.4.2.10, 5.4.2.2
   D-Glucosamine1-phosphate <=> D-Glucosamine_phosphate  (cytosol)
   Genes: mmp1077
   KEGG R02060